E. coli iJR904 (bioasp/meneco-pp): Methylglyoxal Metabolism
Organism: an organism or community that the file does not name
6 reactions.
The model file names no subsystems; reactions are grouped by the subsystem or pathway that their identifiers have in BiGG, VMH, KEGG or MetaCyc, so a group may be only a fragment of its pathway.

- Aminoacetone + H2O + O2 => Hydrogen peroxide + Methylglyoxal + Ammonium in the cytosol. Aminoacetone:oxygen oxidoreductase(deaminating)(flavin-containing) (EC 1.4.3.21, 1.4.3.4, 1.4.3.6), no gene assigned.
- H2O + Methylglyoxal => H+ + lac-D in the cytosol. Glyoxalase III (EC 4.2.1.130), no gene assigned.
- H+ + Methylglyoxal + NADH => lald-D + NAD+ in the cytosol. D-Lactaldehyde:NAD+ 1-oxidoreductase (EC 1.1.1.78, 1.1.1.79), no gene assigned.
- H+ + lald-D + NADH <=> NAD+ + (R)-Propane-1,2-diol in the cytosol. Lacaldehyde reductase (R-propane-1,2-diol forming) (EC 1.1.1.77), no gene assigned.
- H2O + (R)-S-Lactoylglutathione => Reduced glutathione + H+ + lac-D in the cytosol. Hydroxyacylglutathione hydrolase (EC 3.1.2.6), no gene assigned.
- Dihydroxyacetone phosphate => Methylglyoxal + Phosphate in the cytosol. Methylglyoxal synthase (EC 4.2.3.3), no gene assigned.